Pyruvate metabolism in Capnocytophaga ochracea DSM 7271
Subsystem of AGORA2 Capnocytophaga ochracea DSM 7271, a genome-scale metabolic model of Capnocytophaga ochracea DSM 7271, version 2.01. It holds 13 reactions and 11 genes.

1. Acetyl-CoA:carbon-dioxide ligase (ADP-forming) (ACCOACL), EC 6.4.1.2
   Acetyl-CoA + Carboxybiotin-carboxyl-carrier protein -> Holocarboxylase (biotin covalent bound to Lys residue of apoC) + Malonyl-CoA  (cytosol)
   Genes: g.1959.peg.1682 and g.1959.peg.729

2. 2-Oxogluterate synthase (AKGS), EC 1.2.4.2, 1.8.1.4, 2.3.1.61
   CO2 + NADH + Succinyl-CoA -> 2-Oxoglutarate + CoA + NAD+  (cytosol)
   Genes: 521097.5.peg.1718 or 521097.5.peg.1721

3. D-Lactate dehydrogenase irreversible (D_LACD), EC 1.1.2.4, 1.1.2.5
   2 Ferricytochrome c + D-lactate -> 2 Ferrocytochrome C + 2 H+ + Pyruvate  (cytosol)
   Genes: g.1959.peg.315

4. D-Lactate Dehydrogenase (LDH_D), EC 1.1.1.28
   D-lactate + NAD+ <-> H+ + NADH + Pyruvate  (cytosol)
   Genes: g.1959.peg.315 or g.1959.peg.315

5. pyruvate oxidase (POX), EC 1.2.2.2
   H2O + Pyruvate + Ubiquinone-8 -> Acetate + CO2 + Ubiquinol-8  (cytosol)
   Genes: g.1959.peg.2138

6. acetate kinase (ACKr), EC 2.7.2.1
   Acetate + ATP <-> Acetyl phosphate + ADP  (cytosol)
   Genes: g.1959.peg.60

7. phosphotransacetylase (PTAr), EC 2.3.1.8
   Acetyl-CoA + phosphate <-> Acetyl phosphate + CoA  (cytosol)
   Genes: g.1959.peg.385

8. S lactate acetaldehyde lyase formate forming (LACL)
   L-lactate -> Acetaldehyde + Formate  (cytosol)
   Genes: g.1959.peg.680

9. D-lactate dehydrogenase (LDH_D2), EC 1.1.2.4
   D-lactate + Ubiquinone-8 -> Pyruvate + Ubiquinol-8  (cytosol)
   Genes: g.1959.peg.315

10. L-Lactate dehydrogenase, irreversible (L_LACD)
   2 Ferricytochrome c + L-lactate -> 2 Ferrocytochrome C + 2 H+ + Pyruvate  (cytosol)
   Genes: g.1959.peg.1602

11. L-Lactate dehydrogenase (ubiquinone) (L_LACD2), EC 1.1.2.3
   L-lactate + Ubiquinone-8 -> Pyruvate + Ubiquinol-8  (cytosol)
   Genes: g.1959.peg.1602

12. L-Lactate dehydrogenase (menaquinone) (L_LACD3), EC 1.1.2.3
   L-lactate + Menaquinone 8 -> Menaquinol 8 + Pyruvate  (cytosol)
   Genes: g.1959.peg.1602

13. Malic Enzyme (NADP) (ME2), EC 1.1.1.40
   L-malate + NADP+ -> CO2 + NADPH + Pyruvate  (cytosol)
   Genes: g.1959.peg.1919